filtered-Reactions.tbl (DriesClose/Validation-PaRMMoSaHN): 1,5-anhydrofructose degradation
Organism: an organism or community that the file does not name
4 reactions and 1 gene.

reaction | equation | compartment | EC | gene rule | PMID
D-glucose-6-phosphate aldose-ketose-isomerase | D-glucose-6-phosphate <-> D-fructose-6-phosphate | cytosol | 5.3.1.9 | KMAKEL_10555 | -
beta-D-Glucose 6-phosphate ketol-isomerase | beta-D-Glucose 6-phosphate <-> D-fructose-6-phosphate | cytosol | 5.3.1.9 | KMAKEL_10555 | -
alpha-D-Glucose 6-phosphate ketol-isomerase | D-glucose-6-phosphate <-> beta-D-Glucose 6-phosphate | cytosol | 5.3.1.9 | KMAKEL_10555 | -
alpha-D-Glucose 6-phosphate ketol-isomerase | 6-O-phosphonato-alpha-D-glucopyranose <-> 6-O-phosphonato-beta-D-fructofuranose | cytosol | 5.3.1.9 | KMAKEL_10555 | -